A KEGG organism pathway
Organism: Planococcus sp. 11815 (Prokaryotes > Bacteria > Bacilli > Planococcus)
Derived from the reference map by orthology, which does not show that the pathway is active here.
Only part of this genome's gene assignments is listed here.

Reactions:
* Succinate <=> Fumarate. Quinone + Succinate <=> Hydroquinone + Fumarate (R02164, EC 1.3.5.1). Catalysed by succinate dehydrogenase flavoprotein subunit: sdhA (M1Q06_07080).
* Fumarate <=> (S)-Malate. (S)-Malate <=> Fumarate + H2O (R01082, EC 4.2.1.2). Catalysed by fumarate hydratase, class II: fumC (M1Q06_02235).
* Succinate <=> Succinyl-CoA. ATP + Succinate + CoA <=> ADP + Orthophosphate + Succinyl-CoA (R00405, EC 6.2.1.5). Catalysed by succinyl-CoA synthetase alpha subunit: sucD (M1Q06_10200); succinyl-CoA synthetase beta subunit: sucC (M1Q06_10205).
* Pyruvate => Oxaloacetate. ATP + Pyruvate + HCO3- <=> ADP + Orthophosphate + Oxaloacetate (R00344, EC 6.4.1.1). Catalysed by pyruvate carboxylase: pyc (M1Q06_10710).
* 2-Oxoglutarate <=> Isocitrate. Isocitrate + NADP+ <=> 2-Oxoglutarate + CO2 + NADPH + H+ (R00267, EC 1.1.1.42). Catalysed by isocitrate dehydrogenase: icd (M1Q06_06850).
* 2-Phospho-D-glycerate <=> Phosphoenolpyruvate. 2-Phospho-D-glycerate <=> Phosphoenolpyruvate + H2O (R00658, EC 4.2.1.11). Catalysed by enolase 1/2/3: eno (M1Q06_05900).
* Phosphoenolpyruvate => Pyruvate. ATP + Pyruvate <=> ADP + Phosphoenolpyruvate (R00200, EC 2.7.1.40). Catalysed by pyruvate kinase: pyk (M1Q06_06835).
* Glycine => Ammonia. Glycine + Tetrahydrofolate + NAD+ <=> 5,10-Methylenetetrahydrofolate + Ammonia + CO2 + NADH + H+ (R01221, EC 1.4.1.27). Catalysed by glycine cleavage system T protein (aminomethyltransferase): gcvT (M1Q06_07920).
* D-Ribulose 5-phosphate + Formaldehyde <=> D-arabino-Hex-3-ulose 6-phosphate (R05338, EC 4.1.2.43). Catalysed by 3-hexulose-6-phosphate synthase: hxlA (M1Q06_12385), hxlA (M1Q06_16990).
* [Protein]-S8-aminomethyldihydrolipoyllysine + Tetrahydrofolate <=> Dihydrolipoylprotein + 5,10-Methylenetetrahydrofolate + Ammonia (R04125, EC 2.1.2.10). Catalysed by glycine cleavage system T protein (aminomethyltransferase): gcvT.
* L-Serine => Ammonia + Pyruvate. L-Serine <=> Pyruvate + Ammonia (R00220, EC 4.3.1.19). Catalysed by threonine dehydratase: ilvA (M1Q06_04430).

The pathway described above: Carbon metabolism - Planococcus sp. 11815
KEGG pathway plao01200
Class: Pathway map

Carbon metabolism is the most basic aspect of life. This map presents an overall view of central carbon metabolism, where the number of carbons is shown for each compound denoted by a circle, excluding a cofactor (CoA, CoM, THF, or THMPT) that is replaced by an asterisk. The map contains carbon utilization pathways of glycolysis (map00010), pentose phosphate pathway (map00030), and citrate cycle (map00020), and six known carbon fixation pathways (map00710 and map00720) as well as some pathways of methane metabolism (map00680). The six carbon fixation pathways are: (1) reductive pentose phosphate cycle (Calvin cycle) in plants and cyanobacteria that perform oxygenic photosynthesis, (2) reductive citrate cycle in photosynthetic green sulfur bacteria and some chemolithoautotrophs, (3) 3-hydroxypropionate bi-cycle in photosynthetic green nonsulfur bacteria, two variants of 4-hydroxybutyrate pathways in Crenarchaeota called (4) hydroxypropionate-hydroxybutyrate cycle and (5) dicarboxylate-hydroxybutyrate cycle, and (6) reductive acetyl-CoA pathway in methanogenic bacteria.

Modules complete in this genome:
* Formaldehyde assimilation, ribulose monophosphate pathway (M00345)
